A KEGG organism pathway
Organism: Biomphalaria glabrata (bloodfluke planorb) (Eukaryotes > Animals > other Protostomes > Mollusks)
Genes are placed on KEGG's reference pathway by orthology. The organism may not use every step.
Only part of this genome's gene assignments is listed here.

Reactions:
- epsilon-Caprolactone => 6-Hydroxyhexanoic acid. epsilon-Caprolactone + H2O <=> 6-Hydroxyhexanoic acid (R03751, EC 3.1.1.17). Catalysed by gluconolactonase: 106059244.
- 6-Hydroxyhexanoic acid => Adipate semialdehyde. 6-Hydroxyhexanoic acid + NADP+ <=> Adipate semialdehyde + NADPH + H+ (R05231, EC 1.1.1.2). Catalysed by alcohol dehydrogenase (NADP+): 106057195.
- 1-Hydroxymethylnaphthalene => 1-Naphthaldehyde. 1-Hydroxymethylnaphthalene + NAD+ <=> 1-Naphthaldehyde + NADH + H+ (R06917, EC 1.1.1.1). Catalysed by S-(hydroxymethyl)glutathione dehydrogenase / alcohol dehydrogenase: 106073730.
- (2-Naphthyl)methanol => 2-Naphthaldehyde. (2-Naphthyl)methanol + NAD+ <=> 2-Naphthaldehyde + NADH + H+ (R06927, EC 1.1.1.1). Catalysed by S-(hydroxymethyl)glutathione dehydrogenase / alcohol dehydrogenase: 106073730.

Name of this pathway: Degradation of aromatic compounds - Biomphalaria glabrata (bloodfluke planorb)
KEGG pathway bgt01220
Class: Pathway map
